946 (emmaatlls/git_repository): Cofactor and Prosthetic Group Biosynthesis
Organism: an organism or community that the file does not name
11 reactions.
The model file names no subsystems; reactions are grouped by the subsystem or pathway that their identifiers have in BiGG, VMH, KEGG or MetaCyc, so a group may be only a fragment of its pathway.

- Reduced ferredoxin + H+ + Nicotinamide adenine dinucleotide phosphate -> Oxidized ferredoxin + Nicotinamide adenine dinucleotide phosphate - reduced in the cytosol. R01195, no gene assigned.
- Isopentenyl diphosphate <-> Dimethylallyl diphosphate in the cytosol. Isopentenyl-diphosphate D-isomerase (EC 5.3.3.2), no gene assigned.
- Dimethylallyl diphosphate + Isopentenyl diphosphate -> Geranyl diphosphate + Diphosphate in the cytosol. Dimethylallyltranstransferase (EC 2.5.1.1), no gene assigned.
- Geranyl diphosphate + Isopentenyl diphosphate -> Farnesyl diphosphate + Diphosphate in the cytosol. Geranyltranstransferase (EC 2.5.1.10), no gene assigned.
- Farnesyl diphosphate + 5 Isopentenyl diphosphate -> All-trans-Octaprenyl diphosphate + 5 Diphosphate in the cytosol. Octaprenyl pyrophosphate synthase (EC 2.5.1.90), no gene assigned.
- O-Succinylbenzoyl-CoA -> Coenzyme A + 1,4-Dihydroxy-2-naphthoate in the cytosol. Naphthoate synthase (EC 4.1.3.36), no gene assigned.
- ATP + Pyridoxine -> ADP + H+ + Pyridoxine 5'-phosphate in the cytosol. Pyridoxine kinase (EC 2.7.1.35), no gene assigned.
- Nicotinamide adenine dinucleotide + Pyridoxine 5'-phosphate -> H+ + Nicotinamide adenine dinucleotide - reduced + Pyridoxal 5'-phosphate in the cytosol. Pyridoxine 5'-phosphate oxidase (anaerboic, no gene assigned.
- ATP + Riboflavin C17H20N4O6 -> ADP + FMN C17H19N4O9P + H+ in the cytosol. Riboflavin kinase (EC 2.7.1.26), no gene assigned.
- ATP + FMN C17H19N4O9P + H+ -> Flavin adenine dinucleotide oxidized + Diphosphate in the cytosol. FMN adenylyltransferase (EC 2.7.7.2), no gene assigned.
- FMN C17H19N4O9P + H+ + Nicotinamide adenine dinucleotide - reduced -> Reduced FMN + Nicotinamide adenine dinucleotide in the cytosol. FMN reductase (EC 1.5.1.-, 1.5.1.36, 1.5.1.39, 1.5.1.41, 1.5.1.42), no gene assigned.